Gut microbiome atlas model msp_0144: Caprolactam degradation
Organism: [Clostridium] sp. CAG:138 (metagenomic species pangenome msp_0144)
3 reactions.
The model file names no subsystems; reactions are grouped by the subsystem or pathway that their identifiers have in BiGG, VMH, KEGG or MetaCyc, so a group may be only a fragment of its pathway.

- H2O + 2-Oxepanone => H+ + 6-Hydroxyhexanoate in the cytosol. epsilon-Caprolactone lactonohydrolase (EC 3.1.1.17), no gene assigned.
- NADPH + H+ + 6-Oxohexanoate => NADP + 6-Hydroxyhexanoate in the cytosol. 6-Hydroxyhexanoate:NADP+ oxidoreductase (EC 1.1.1.2), no gene assigned.
- H+ + N-Cyclohexylformamide <=> H2O + Cyclohexyl isocyanide in the cytosol. N-cyclohexylformamide hydro-lyase (EC 4.2.1.103), no gene assigned.